Path2Models BMID000000142751: Glycerolipid metabolism
Organism: Bacillus subtilis subsp. subtilis str. BSP1
9 reactions and 10 genes.
The model assigns no subsystems; reactions are grouped by the KEGG pathway of their KEGG reaction, so a group may be only a fragment of its pathway. Arrows are two-way because the pipeline did not curate directions.

1. ATP:(R)-glycerate 3-phosphotransferase, EC 2.7.1.31
   H(+) + 3-phospho-D-glycerate + ADP <=> D-glycerate + ATP  (intracellular)
   Genes: A7A1_2400

2. UDPglucose:1,2-diacylglycerol 3-D-glucosyltransferase, EC 2.4.1.157
   H(+) + UDP + 3-D-Glucosyl-1,2-diacylglycerol <=> UDP-D-glucose(2-) + 1,2-diacyl-sn-glycerol  (intracellular)
   Genes: A7A1_2878

3. ATP:1,2-diacylglycerol 3-phosphotransferase, EC 2.7.1.107
   H(+) + a 1,2-diacylglycerol-3-phosphate + ADP <=> ATP + 1,2-diacyl-sn-glycerol  (intracellular)
   Genes: A7A1_3219

4. 1,2-diacyl-sn-glycerol 3-phosphate phosphohydrolase, EC 3.1.3.4, 3.1.3.81
   1,2-diacyl-sn-glycerol + phosphate <=> a 1,2-diacylglycerol-3-phosphate + H2O  (intracellular)
   Genes: A7A1_3219

5. acyl-CoA:1-acyl-sn-glycerol-3-phosphate 2-O-acyltransferase, EC 2.3.1.51
   a 1,2-diacylglycerol-3-phosphate + CoA <=> 1-acyl-sn-glycerol 3-phosphate + acyl-CoA  (intracellular)
   Genes: A7A1_3773

6. acyl-CoA:sn-glycerol-3-phosphate 1-O-acyltransferase, EC 2.3.1.15
   CoA + 1-acyl-sn-glycerol 3-phosphate <=> acyl-CoA + sn-glycerol 3-phosphate(2-)  (intracellular)
   Genes: A7A1_0695 or A7A1_3496

7. ATP:glycerol 3-phosphotransferase, EC 2.7.1.30
   H(+) + sn-glycerol 3-phosphate(2-) + ADP <=> ATP + alditol  (intracellular)
   Genes: A7A1_3798

8. sn-glycerol-3-phosphate phosphohydrolase, EC 3.1.3.21
   H2O + sn-glycerol 3-phosphate(2-) <=> alditol + phosphate  (intracellular)
   Genes: A7A1_3798

9. Digalactosyl-diacylglycerol galactohydrolase, EC 3.2.1.22
   3-[alpha-D-galactosyl-(1->6)-beta-D-galactosyl]-1,2-diacyl-sn-glycerol + H2O <=> D-galactopyranose + 1,2-diacyl-3-beta-D-galactosyl-sn-glycerol  (intracellular)
   Genes: A7A1_1646 or A7A1_1757 or A7A1_2768